One subsystem of 2702.477 (emmamglass/Gardnerella-Interactions), a genome-scale metabolic model of Gardnerella vaginalis: 8 reactions and 5 genes.
The model file names no subsystems; reactions are grouped by the subsystem or pathway that their identifiers have in BiGG, VMH, KEGG or MetaCyc, so a group may be only a fragment of its pathway.
Gene identifiers with a prefix, such as lje:BUE77_02575, appear to be sequence matches in KEGG and can belong to other species.

1. Undecaprenyl-diphosphate phosphohydrolase, EC 3.6.1.27
   Bactoprenyl diphosphate + H2O → Undecaprenylphosphate + Phosphate + 2 H+  (cytosol)
   Genes: lje:BUE77_02575

2. Udpmurac(Oyl-L-Ala-D-Gamma-Glu-L-Lys-D-Ala-D-Ala):Undecaprenyl-Phosphate Phospho-N-Acetylmuramoyl-Pentapeptide-Transferase, EC 2.7.8.13
   UDPMurAc(oyl-L-Ala-D-gamma-Glu-L-Lys-D-Ala-D-Ala) + Undecaprenylphosphate ⇌ MurAc(oyl-L-Ala-D-gamma-Glu-L-Lys-D-Ala-D-Ala)-diphospho- undecaprenol + UMP  (cytosol)
   Genes: gvh:HMPREF9231_1086

3. Udp-N-Acetylmuramoyl-L-Alanyl-Gamma-D-Glutamyl-Meso-2,6-Diaminopimeloyl-D-Alanyl-D-Alanine:Undecaprenyl-Phosphate Phospho-N-Acetylmuramoyl-Pentapeptide-Transferase, EC 2.7.8.13
   Undecaprenylphosphate + UDP-N-acetylmuramoyl-L-alanyl-D-glutamyl-6-carboxy-L-lysyl-D-alanyl- D-alanine ⇌ UMP + Undecaprenyl-diphospho-N-acetylmuramoyl-L-alanyl-D-glutamyl-meso-2-6-diaminopimeloyl-D-alanyl-D-alanine  (cytosol)
   Genes: gvh:HMPREF9231_1086

4. Udp-N-Acetyl-D-Glucosamine:Undecaprenyl-Diphospho-N-Acetylmuramoyl-L-Alanyl-Gamma-D-Glutamyl-Meso-2,6-Diaminopimeloyl-D-Alanyl-D-Alanine 4-Beta-N-Acetylglucosaminlytransferase, EC 2.4.1.227
   Undecaprenyl-diphospho-N-acetylmuramoyl-L-alanyl-D-glutamyl-meso-2-6-diaminopimeloyl-D-alanyl-D-alanine + UDP-N-acetylglucosamine ⇌ Undecaprenyl-diphospho-N-acetylmuramoyl--N-acetylglucosamine-L-ala-D-glu-meso-2-6-diaminopimeloyl-D-ala-D-ala + UDP  (cytosol)
   Genes: lxy:O159_16300 or gvh:HMPREF9231_1083

5. Udp-N-Acetyl-D-Glucosamine:N-Acetyl-Alpha-D-Muramyl(Oyl-L-Ala-Gamma-D-Glu-L-Lys-D-Ala-D-Ala)-Diphosphoundecaprenol 4-Beta-N-Acetylglucosaminlytransferase, EC 2.4.1.227
   MurAc(oyl-L-Ala-D-gamma-Glu-L-Lys-D-Ala-D-Ala)-diphospho- undecaprenol + UDP-N-acetylglucosamine ⇌ Undecaprenyl-diphospho-N-acetylmuramoyl-(N-acetylglucosamine)-L-alanyl-gamma-D-glutamyl-L-lysyl-D-alanyl-D-alanine + UDP  (cytosol)
   Genes: lxy:O159_16300 or gvh:HMPREF9231_1083

6. Udp-N-Acetylmuramoyl-L-Alanyl-D-Glutamyl-L-Lysine:Alanyl-D-Alanine Ligase (Adp-Forming), EC 6.3.2.10
   UDP-N-acetylmuramoyl-L-alanyl-D-glutamyl-L-lysine + ATP + Ala-Ala ⇌ UDP-N-acetylmuramoyl-L-alanyl-D-glutamyl-L-lysyl-D-alanyl-D-alanine + ADP + Phosphate + H+  (cytosol)
   Genes: gvh:HMPREF9231_1087

7. UDP-N-acetylmuramoyl-L-alanyl-D-glutamate:L-lysine ligase, EC 6.3.2.7
   ATP + L-Lysine + UDP-N-acetylmuramoyl-L-alanyl-D-glutamate → UDP-N-acetylmuramoyl-L-alanyl-gamma-D-glutamyl-L-lysine + ADP + Phosphate + H+  (cytosol)

8. UDP-N-acetylmuramoyl-L-alanyl-D-glutamyl-L-lysine:alanyl-D-alanine, EC 6.3.2.10
   UDP-N-acetylmuramoyl-L-alanyl-gamma-D-glutamyl-L-lysine + ATP + Ala-Ala → UDPMurAc(oyl-L-Ala-D-gamma-Glu-L-Lys-D-Ala-D-Ala) + ADP + Phosphate + H+  (cytosol)

Subsystem: Peptidoglycan biosynthesis